filtered-Reactions.tbl (DriesClose/Validation-PaRMMoSaHN): (S)-lactate fermentation to propanoate, acetate and hydrogen
Organism: an organism or community that the file does not name
7 reactions and 9 genes.

reaction | equation | compartment | EC | gene rule | PMID
ATP:acetate phosphotransferase | ATP + Acetate <=> ADP + Acetylphosphate | cytosol | 2.7.2.1 | KDHFCO_11885 or KDHFCO_11890 | -
acetyl-CoA:phosphate acetyltransferase | Phosphate + Acetyl-CoA <=> CoA + Acetylphosphate | cytosol | 2.3.1.8 | KDHFCO_04030 | -
(S)-Lactate:NAD+ oxidoreductase | NAD + L-Lactate <=> H+ + Pyruvate + NADH | cytosol | 1.1.1.27 | KDHFCO_02065 or KDHFCO_02475 or KDHFCO_05870 or KDHFCO_07460 | -
Acetyl-CoA:formate C-acetyltransferase | Pyruvate + CoA => Acetyl-CoA + Formate | cytosol | 2.3.1.54 | KDHFCO_03345 | -
Pyruvate:carbon-dioxide ligase (ADP-forming) | Pyruvate + ATP + H2CO3 => Phosphate + H+ + ADP + Oxaloacetate | cytosol | 6.4.1.1 | KDHFCO_03370 | -
3-Mercaptolactate:NAD+ oxidoreductase | NAD + 3-Mercaptolactate <=> H+ + NADH + Mercaptopyruvate | cytosol | 1.1.1.27 | KDHFCO_02065 or KDHFCO_02475 or KDHFCO_05870 or KDHFCO_07460 | -
propanoyl-CoA:formate C-propanoyltransferase | CoA + 2-Oxobutyrate => Formate + Propionyl-CoA | cytosol | 2.3.1.54 | KDHFCO_03345 | -

Genes: KDHFCO_03345, KDHFCO_04030, KDHFCO_11885, KDHFCO_11890, KDHFCO_03370, KDHFCO_02065, KDHFCO_02475, KDHFCO_05870, KDHFCO_07460